One subsystem of CLIB215 (cdanielmachado/yeast_36_strains), a genome-scale metabolic model of Saccharomyces cerevisiae S288C: 12 reactions and 17 genes.
The model file names no subsystems; reactions are grouped by the subsystem or pathway that their identifiers have in BiGG, VMH, KEGG or MetaCyc, so a group may be only a fragment of its pathway.

1. Glucose 6-phosphate dehydrogenase, EC 1.1.1.363, 1.1.1.49
   D-Glucose 6-phosphate + NADP+ → 6-phospho-D-glucono-1,5-lactone + H+ + NADPH  (cytosol)
   Genes: ZWF1 [YNL241C]

2. 6-phosphogluconolactonase, EC 3.1.1.31
   6-phospho-D-glucono-1,5-lactone + H2O → 6-Phospho-D-gluconate + H+  (cytosol)
   Genes: SOL4 [YGR248W] or SOL1 [YNR034W] or SOL3 [YHR163W] or SOL2 [YCR073W_A]

3. Phosphogluconate dehydrogenase, EC 1.1.1.351, 1.1.1.44
   6-Phospho-D-gluconate + NADP+ → CO2 + NADPH + D-Ribulose 5-phosphate  (cytosol)
   Genes: GND2 [YGR256W] or GND1 [YHR183W]

4. Ribulose 5-phosphate 3-epimerase, EC 5.1.3.1
   D-Ribulose 5-phosphate ⇌ D-Xylulose 5-phosphate  (cytosol)
   Genes: RPE1 [YJL121C]

5. Transketolase, EC 2.2.1.1
   Alpha-D-Ribose 5-phosphate + D-Xylulose 5-phosphate ⇌ Glyceraldehyde 3-phosphate + Sedoheptulose 7-phosphate  (cytosol)
   Genes: TKL2 [YBR117C] or TKL1 [YPR074C]

6. Transaldolase, EC 2.2.1.2
   Glyceraldehyde 3-phosphate + Sedoheptulose 7-phosphate ⇌ D-Erythrose 4-phosphate + D-Fructose 6-phosphate  (cytosol)
   Genes: TAL1 [YLR354C] or NQM1 [YGR043C]

7. Sedoheptulose 1,7-bisphosphate D-glyceraldehyde-3-phosphate-lyase, EC 4.1.2, 4.1.2.13
   Sedoheptulose 1,7-bisphosphate ⇌ Dihydroxyacetone phosphate + D-Erythrose 4-phosphate  (cytosol)
   Genes: FBA1 [YKL060C]

8. Transketolase, EC 2.2.1.1
   D-Erythrose 4-phosphate + D-Xylulose 5-phosphate ⇌ D-Fructose 6-phosphate + Glyceraldehyde 3-phosphate  (cytosol)
   Genes: TKL1 [YPR074C] or TKL2 [YBR117C]

9. Phosphofructokinase (s7p), EC 2.7.1, 2.7.1.11
   ATP + Sedoheptulose 7-phosphate → ADP + H+ + Sedoheptulose 1,7-bisphosphate  (cytosol)
   Genes: PFK1 [YGR240C] and PFK2 [YMR205C]

10. Ribose-5-phosphate isomerase, EC 5.3.1.6
   Alpha-D-Ribose 5-phosphate ⇌ D-Ribulose 5-phosphate  (cytosol)
   Genes: RKI1 [YOR095C]

11. Glucose 6 phosphate dehydrogenase  endoplasmic reticulum, EC 1.1.1.363, 1.1.1.49
   D-Glucose 6-phosphate + NADP+ → 6-phospho-D-glucono-1,5-lactone + H+ + NADPH  (endoplasmic reticulum)

12. Glucose 6 phosphate isomerase, EC 5.1.3.15, 5.3.1.9
   D-Glucose 6-phosphate ⇌ Beta D glucose 6 phosphate  (cytosol)
   Genes: PGI1 [YBR196C]

Subsystem: Pentose phosphate pathway